One subsystem of AGORA2 Enterococcus faecium H17243, a genome-scale metabolic model of Enterococcus faecium H17243, version 2.01: 7 reactions and 6 genes.

1. 5aizc decarboxylase, EC 4.1.1.21
   5-amino-1-(5-phospho-D-ribosyl)imidazole-4-carboxylate + H+ -> 5-amino-1-(5-phospho-D-ribosyl)imidazole + CO2  (cytosol)
   Genes: (SI7_RS15585 and SI7_RS15580) or SI7_RS15585 or SI7_RS15580

2. Purine-Nucleoside Phosphorylase (Deoxyadenosine), EC 2.4.2.1
   2-deoxyadenosine + phosphate <-> 2-Deoxy-D-ribose 1-phosphate + Adenine  (cytosol)
   Genes: SI7_RS03620 or SI7_RS03625

3. Purine-Nucleoside Phosphorylase (Deoxyguanosine), EC 2.4.2.1, 2.4.2.4
   Deoxyguanosine + phosphate <-> 2-Deoxy-D-ribose 1-phosphate + Guanine  (cytosol)
   Genes: SI7_RS03625 or SI7_RS03620

4. Purine-Nucleoside Phosphorylase (Deoxyinosine), EC 2.4.2.1, 2.4.2.4
   Deoxyinosine + phosphate <-> 2-Deoxy-D-ribose 1-phosphate + Hypoxanthine  (cytosol)
   Genes: SI7_RS03625 or SI7_RS03620

5. Purine-Nucleoside Phosphorylase (Inosine), EC 2.4.2.1, 2.4.2.15
   Inosine + phosphate <-> Hypoxanthine + alpha-D-Ribose 1-phosphate  (cytosol)
   Genes: SI7_RS03620 or SI7_RS03625

6. Purine-Nucleoside Phosphorylase (Guanosine), EC 2.4.2.1, 2.4.2.15
   Guanosine + phosphate <-> Guanine + alpha-D-Ribose 1-phosphate  (cytosol)
   Genes: SI7_RS03620 or SI7_RS03625

7. xanthine phosphoribosyltransferase, EC 2.4.2.22, 2.4.2.8
   5-Phospho-alpha-D-ribose 1-diphosphate + Xanthine -> Diphosphate + Xanthosine 5-phosphate  (cytosol)
   Genes: SI7_RS10625 or SI7_RS15570

Subsystem: Purine catabolism